Pseudomonas_E_sp_S8_bc07_testmultiplegenomes (TheMEMOLab/SalmonMicrobialGenomeAtlas_SMGA): Pyruvate metabolism
Organism: an organism or community that the file does not name
17 reactions and 35 genes.

1. aldehyde dehydrogenase (aminoacetaldehyde, nad[c]) (AACGLYDH)
   Aminoacetaldehyde + H2O + NAD+ <=> Glycine + 2 H+ + NADH  (cytosol)
   Genes: Pseudomonas_E_sp._S8_bc07__testmultiplegenomes.RAST.CDS.2555 or Pseudomonas_E_sp._S8_bc07__testmultiplegenomes.RAST.CDS.630 or Pseudomonas_E_sp._S8_bc07__testmultiplegenomes.RAST.CDS.1711 or Pseudomonas_E_sp._S8_bc07__testmultiplegenomes.RAST.CDS.5343 or Pseudomonas_E_sp._S8_bc07__testmultiplegenomes.RAST.CDS.4935 or Pseudomonas_E_sp._S8_bc07__testmultiplegenomes.RAST.CDS.2214 or Pseudomonas_E_sp._S8_bc07__testmultiplegenomes.RAST.CDS.1710 or Pseudomonas_E_sp._S8_bc07__testmultiplegenomes.RAST.CDS.5406 or Pseudomonas_E_sp._S8_bc07__testmultiplegenomes.RAST.CDS.4731

2. acetaldehyde dehydrogenase (acetylating) (ACALD), EC 1.2.1.10
   Acetaldehyde + CoA + NAD+ <=> Acetyl-CoA + H+ + NADH  (cytosol)
   Genes: Pseudomonas_E_sp._S8_bc07__testmultiplegenomes.RAST.CDS.652 or Pseudomonas_E_sp._S8_bc07__testmultiplegenomes.RAST.CDS.6509 or Pseudomonas_E_sp._S8_bc07__testmultiplegenomes.RAST.CDS.1578 or Pseudomonas_E_sp._S8_bc07__testmultiplegenomes.RAST.CDS.5187 or Pseudomonas_E_sp._S8_bc07__testmultiplegenomes.RAST.CDS.1735 or Pseudomonas_E_sp._S8_bc07__testmultiplegenomes.RAST.CDS.651 or Pseudomonas_E_sp._S8_bc07__testmultiplegenomes.RAST.CDS.1736 or Pseudomonas_E_sp._S8_bc07__testmultiplegenomes.RAST.CDS.2981

3. Acetyl-CoA:carbon-dioxide ligase (ADP-forming) (ACCOACL)
   Acetyl-CoA + Carboxybiotin-carboxyl-carrier protein => Holocarboxylase (biotin covalent bound to Lys residue of apoC) + Malonyl-CoA  (cytosol)
   Genes: Pseudomonas_E_sp._S8_bc07__testmultiplegenomes.RAST.CDS.3195 and Pseudomonas_E_sp._S8_bc07__testmultiplegenomes.RAST.CDS.2242

4. phosphotransacetylase (PTAr), EC 2.3.1.8
   Acetyl-CoA + phosphate <=> Acetyl phosphate + CoA  (cytosol)
   Genes: Pseudomonas_E_sp._S8_bc07__testmultiplegenomes.RAST.CDS.3475

5. alcohol dehydrogenase (glycerol) (ALCD19), EC 1.1.1.21, 1.1.1.72
   D-Glyceraldehyde + H+ + NADH <=> Glycerol + NAD+  (cytosol)
   Genes: Pseudomonas_E_sp._S8_bc07__testmultiplegenomes.RAST.CDS.2981 or Pseudomonas_E_sp._S8_bc07__testmultiplegenomes.RAST.CDS.651 or Pseudomonas_E_sp._S8_bc07__testmultiplegenomes.RAST.CDS.1735 or Pseudomonas_E_sp._S8_bc07__testmultiplegenomes.RAST.CDS.1736 or Pseudomonas_E_sp._S8_bc07__testmultiplegenomes.RAST.CDS.5187 or Pseudomonas_E_sp._S8_bc07__testmultiplegenomes.RAST.CDS.1578 or Pseudomonas_E_sp._S8_bc07__testmultiplegenomes.RAST.CDS.6509 or Pseudomonas_E_sp._S8_bc07__testmultiplegenomes.RAST.CDS.652

6. Alcohol Dehydrogenase (D-Lactaldehyde) (ALCD22_D)
   (R)-lactaldehyde + NAD+ => H+ + methylglyoxal + NADH  (cytosol)
   Genes: Pseudomonas_E_sp._S8_bc07__testmultiplegenomes.RAST.CDS.3409 or Pseudomonas_E_sp._S8_bc07__testmultiplegenomes.RAST.CDS.3409

7. Lactoylglutathione Lyase (LGTHL), EC 4.4.1.5
   Reduced glutathione + methylglyoxal => (R)-S-lactoylglutathionate(1-)  (cytosol)
   Genes: Pseudomonas_E_sp._S8_bc07__testmultiplegenomes.RAST.CDS.1233

8. Hydroxyacylglutathione Hydrolase (GLYOX), EC 3.1.2.6
   H2O + (R)-S-lactoylglutathionate(1-) => Reduced glutathione + H+ + D-lactate  (cytosol)
   Genes: Pseudomonas_E_sp._S8_bc07__testmultiplegenomes.RAST.CDS.577

9. D-Lactate Dehydrogenase (LDH_D), EC 1.1.1.28
   D-lactate + NAD+ <=> H+ + NADH + Pyruvate  (cytosol)
   Genes: Pseudomonas_E_sp._S8_bc07__testmultiplegenomes.RAST.CDS.6389

10. 2-aceto-2-hydroxybutanoate synthase (ACHBS), EC 2.2.1.6
   2-Oxobutanoate + H+ + Pyruvate => (S)-2-Aceto-2-hydroxybutanoate + CO2  (cytosol)
   Genes: Pseudomonas_E_sp._S8_bc07__testmultiplegenomes.RAST.CDS.5572 or Pseudomonas_E_sp._S8_bc07__testmultiplegenomes.RAST.CDS.5573

11. pyruvate dehydrogenase (PDH), EC 1.2.1, 1.2.1.51, 1.2.4.1
   CoA + NAD+ + Pyruvate => Acetyl-CoA + CO2 + NADH  (cytosol)
   Genes: Pseudomonas_E_sp._S8_bc07__testmultiplegenomes.RAST.CDS.4570 or Pseudomonas_E_sp._S8_bc07__testmultiplegenomes.RAST.CDS.3936 or (Pseudomonas_E_sp._S8_bc07__testmultiplegenomes.RAST.CDS.3938 or Pseudomonas_E_sp._S8_bc07__testmultiplegenomes.RAST.CDS.3937)

12. D-lactate dehydrogenase (LDH_D2)
   D-lactate + Ubiquinone-8 => Pyruvate + Ubiquinol-8  (cytosol)
   Genes: Pseudomonas_E_sp._S8_bc07__testmultiplegenomes.RAST.CDS.6389

13. alcohol dehydrogenase Propanal (ALCDPPAL)
   H+ + NADH + Propanal <=> NAD+ + 1-Propanol  (cytosol)
   Genes: Pseudomonas_E_sp._S8_bc07__testmultiplegenomes.RAST.CDS.652 or Pseudomonas_E_sp._S8_bc07__testmultiplegenomes.RAST.CDS.1736 or Pseudomonas_E_sp._S8_bc07__testmultiplegenomes.RAST.CDS.651 or Pseudomonas_E_sp._S8_bc07__testmultiplegenomes.RAST.CDS.1735 or Pseudomonas_E_sp._S8_bc07__testmultiplegenomes.RAST.CDS.6509 or Pseudomonas_E_sp._S8_bc07__testmultiplegenomes.RAST.CDS.5187 or Pseudomonas_E_sp._S8_bc07__testmultiplegenomes.RAST.CDS.1578 or Pseudomonas_E_sp._S8_bc07__testmultiplegenomes.RAST.CDS.2981

14. Lactaldehyde Dehydrogenase (LCADi), EC 1.2.1.22
   H2O + (S)-lactaldehyde + NAD+ => 2 H+ + L-lactate + NADH  (cytosol)
   Genes: Pseudomonas_E_sp._S8_bc07__testmultiplegenomes.RAST.CDS.3829

15. Malic Enzyme (NADP) (ME2), EC 1.1.1.40
   L-malate + NADP+ => CO2 + NADPH + Pyruvate  (cytosol)
   Genes: Pseudomonas_E_sp._S8_bc07__testmultiplegenomes.RAST.CDS.4022

16. phosphoenolpyruvate carboxylase, reversible (PPCr)
   H+ + Oxaloacetate + phosphate <=> CO2 + H2O + Phosphoenolpyruvate  (cytosol)
   Genes: Pseudomonas_E_sp._S8_bc07__testmultiplegenomes.RAST.CDS.3254

17. Dihydroxyacetone phosphotransferase (DHAPT), EC 2.7.1.121
   glycerone + Phosphoenolpyruvate => Dihydroxyacetone phosphate + Pyruvate  (cytosol)
   Genes: Pseudomonas_E_sp._S8_bc07__testmultiplegenomes.RAST.CDS.3327 or Pseudomonas_E_sp._S8_bc07__testmultiplegenomes.RAST.CDS.3568

Genes: Pseudomonas_E_sp._S8_bc07__testmultiplegenomes.RAST.CDS.2555, Pseudomonas_E_sp._S8_bc07__testmultiplegenomes.RAST.CDS.630, Pseudomonas_E_sp._S8_bc07__testmultiplegenomes.RAST.CDS.1711, Pseudomonas_E_sp._S8_bc07__testmultiplegenomes.RAST.CDS.5343, Pseudomonas_E_sp._S8_bc07__testmultiplegenomes.RAST.CDS.4935, Pseudomonas_E_sp._S8_bc07__testmultiplegenomes.RAST.CDS.2214, Pseudomonas_E_sp._S8_bc07__testmultiplegenomes.RAST.CDS.1710, Pseudomonas_E_sp._S8_bc07__testmultiplegenomes.RAST.CDS.5406, Pseudomonas_E_sp._S8_bc07__testmultiplegenomes.RAST.CDS.4731, Pseudomonas_E_sp._S8_bc07__testmultiplegenomes.RAST.CDS.652, Pseudomonas_E_sp._S8_bc07__testmultiplegenomes.RAST.CDS.6509, Pseudomonas_E_sp._S8_bc07__testmultiplegenomes.RAST.CDS.1578, Pseudomonas_E_sp._S8_bc07__testmultiplegenomes.RAST.CDS.5187, Pseudomonas_E_sp._S8_bc07__testmultiplegenomes.RAST.CDS.1735, Pseudomonas_E_sp._S8_bc07__testmultiplegenomes.RAST.CDS.651, Pseudomonas_E_sp._S8_bc07__testmultiplegenomes.RAST.CDS.1736, Pseudomonas_E_sp._S8_bc07__testmultiplegenomes.RAST.CDS.2981, Pseudomonas_E_sp._S8_bc07__testmultiplegenomes.RAST.CDS.3195, Pseudomonas_E_sp._S8_bc07__testmultiplegenomes.RAST.CDS.2242, Pseudomonas_E_sp._S8_bc07__testmultiplegenomes.RAST.CDS.5572, Pseudomonas_E_sp._S8_bc07__testmultiplegenomes.RAST.CDS.5573, Pseudomonas_E_sp._S8_bc07__testmultiplegenomes.RAST.CDS.3409, Pseudomonas_E_sp._S8_bc07__testmultiplegenomes.RAST.CDS.3327, Pseudomonas_E_sp._S8_bc07__testmultiplegenomes.RAST.CDS.3568, Pseudomonas_E_sp._S8_bc07__testmultiplegenomes.RAST.CDS.577, Pseudomonas_E_sp._S8_bc07__testmultiplegenomes.RAST.CDS.3829, Pseudomonas_E_sp._S8_bc07__testmultiplegenomes.RAST.CDS.6389, Pseudomonas_E_sp._S8_bc07__testmultiplegenomes.RAST.CDS.1233, Pseudomonas_E_sp._S8_bc07__testmultiplegenomes.RAST.CDS.4022, Pseudomonas_E_sp._S8_bc07__testmultiplegenomes.RAST.CDS.4570, Pseudomonas_E_sp._S8_bc07__testmultiplegenomes.RAST.CDS.3936, Pseudomonas_E_sp._S8_bc07__testmultiplegenomes.RAST.CDS.3938, Pseudomonas_E_sp._S8_bc07__testmultiplegenomes.RAST.CDS.3937, Pseudomonas_E_sp._S8_bc07__testmultiplegenomes.RAST.CDS.3254, Pseudomonas_E_sp._S8_bc07__testmultiplegenomes.RAST.CDS.3475